Glutamate metabolism in an organism or community that the file does not name
Subsystem of SRR9220133.asm1 (Gibbons-Lab/2021_microbiome_course_data), a genome-scale metabolic model of an organism or community that the file does not name. It holds 9 reactions and 21 genes.
The model file names no subsystems; reactions are grouped by the subsystem or pathway that their identifiers have in BiGG, VMH, KEGG or MetaCyc, so a group may be only a fragment of its pathway.

reaction | equation | compartment | EC | gene rule | PMID
GLUNpp: Glutaminase | L-Glutamine + H2O → L-Glutamate + Ammonium | periplasm | 1.4.1.13, 1.4.7.1, 3.5.1.2, 3.5.1.38, 4.3.3.6, 6.3.4.2, 6.3.5.2, 6.3.5.4, 6.3.5.5 | k141_147_11 or k141_154_133 | -
UDPACGLP: UDP N acetylglucosamine diphosphorylase | N-Acetyl-D-glucosamine 1-phosphate + H+ + UTP ⇌ Diphosphate + UDP-N-acetyl-D-galactosamine | cytosol | 2.7.7.23 | k141_88_69 | -
GLNS: Glutamine synthetase | ATP + L-Glutamate + Ammonium → ADP + L-Glutamine + H+ + Phosphate | cytosol | 6.3.1.2 | k141_151_40 or k141_95_17 | -
GLUN: Glutaminase | L-Glutamine + H2O → L-Glutamate + Ammonium | cytosol | 1.4.1.13, 1.4.7.1, 3.5.1.2, 3.5.1.38, 4.3.3.6, 6.3.4.2, 6.3.5.2, 6.3.5.4, 6.3.5.5 | k141_144_96 or k141_147_11 or k141_154_89 or k141_46_104 or k141_46_105 or k141_68_162 or k141_82_185 or k141_82_227 | -
GLUDC: Glutamate Decarboxylase | L-Glutamate + H+ → 4-Aminobutanoate + CO2 | cytosol | 4.1.1.15 | k141_140_81 or k141_147_31 | -
GLUDxi: Glutamate dehydrogenase  NAD | L-Glutamate + H2O + NAD+ ⇌ 2-Oxoglutarate + H+ + NADH + Ammonium | cytosol | 1.4.1.2, 1.4.1.3, 1.4.1.4 | k141_154_138 | -
GLUDy: Glutamate dehydrogenase (NADP) | L-Glutamate + H2O + NADP+ ⇌ 2-Oxoglutarate + H+ + NADPH + Ammonium | cytosol | 1.4.1.13, 1.4.1.3, 1.4.1.4 | k141_154_138 or (k141_139_238 and k141_139_239) | -
GLUSx: Glutamate synthase  NADH2 | 2-Oxoglutarate + L-Glutamine + H+ + NADH → 2 L-Glutamate + NAD+ | cytosol | 1.4.1.14 | k141_139_238 or k141_68_94 or k141_82_185 or (k141_139_238 and k141_139_239) or (k141_139_238 and k141_44_54 and k141_49_28) | -
GLUSy: Glutamate synthase (NADPH) | 2-Oxoglutarate + L-Glutamine + H+ + NADPH → 2 L-Glutamate + NADP+ | cytosol | 1.4.1.13 | k141_139_238 or k141_139_239 or k141_68_94 or k141_82_185 or (k141_139_238 and k141_139_239) or (k141_139_238 and k141_70_42) | -